Path2Models BMID000000142177: Ether lipid metabolism
Organism: Listeria monocytogenes SLCC2378
2 reactions and 1 gene.
The model assigns no subsystems; reactions are grouped by the KEGG pathway of their KEGG reaction, so a group may be only a fragment of its pathway. Arrows are two-way because the pipeline did not curate directions.

- H(+) + phosphoethanolamine + 1-O-(alk-1-enyl)-2-O-acylglycerol <=> 1-(alk-1-enyl)-2-acyl-sn-glycero-3-phosphoethanolamine + H2O in the intracellular. Plasmenylethanolamine ethanolamine phosphohydrolase (EC 3.1.4.3), encoded by LMOSLCC2378_0218. KEGG R07381.
- H(+) + 1-(alk-1-enyl)-2-acyl-sn-glycero-3-phosphoethanolamine + CMP <=> 1-O-(alk-1-enyl)-2-O-acylglycerol + CDP-ethanolamine(1-) in the intracellular. R07384 (EC 2.7.8.1), encoded by LMOSLCC2378_0218. KEGG R07384.